A KEGG organism pathway
Organism: Blautia parvula (Prokaryotes > Bacteria > Clostridia > Blautia) (part 2 of 6)
Projected from a reference pathway through KEGG orthologs, so not all of it need apply to this organism.

Reaction sequence 12
Step 2: Carbamoyl phosphate <=> N-Carbamoyl-L-aspartate. Carbamoyl phosphate + L-Aspartate <=> Orthophosphate + N-Carbamoyl-L-aspartate (R01397, EC 2.1.3.2). Catalysed by aspartate carbamoyltransferase catalytic subunit: pyrB (LC508_02070); aspartate carbamoyltransferase regulatory subunit: LC508_02075.
Step 3: N-Carbamoyl-L-aspartate <=> (S)-Dihydroorotate. (S)-Dihydroorotate + H2O <=> N-Carbamoyl-L-aspartate (R01993, EC 3.5.2.3). Catalysed by dihydroorotase: LC508_08685.
Step 4: (S)-Dihydroorotate <=> Orotate. (S)-Dihydroorotate + NAD+ <=> Orotate + H+ + NADH (R01869, EC 1.3.1.14). Catalysed by dihydroorotate dehydrogenase electron transfer subunit: LC508_08675; dihydroorotate dehydrogenase (NAD+) catalytic subunit: LC508_08670.
Step 5: Orotate + 5-Phospho-alpha-D-ribose 1-diphosphate <=> Orotidine 5'-phosphate. Orotidine 5'-phosphate + Diphosphate <=> Orotate + 5-Phospho-alpha-D-ribose 1-diphosphate (R01870, EC 2.4.2.10). Catalysed by orotate phosphoribosyltransferase: pyrE (LC508_08665).
Step 6: Orotidine 5'-phosphate <=> UMP. Orotidine 5'-phosphate <=> UMP + CO2 (R00965, EC 4.1.1.23). Catalysed by orotidine-5'-phosphate decarboxylase: pyrF (LC508_08680).

Reaction sequence 13 (genes listed for only part of it)
Step 1: AMP <=> IMP. Reaction R00181. No gene is listed for this step.
Step 2: IMP <=> Inosine. IMP + H2O <=> Inosine + Orthophosphate (R01126, EC 3.1.3.5). Catalysed by 5'-nucleotidase / UDP-sugar diphosphatase: LC508_22980.
Step 3: From the substrate of step 1: AMP <=> Adenosine. AMP + H2O <=> Adenosine + Orthophosphate (R00183, EC 3.1.3.5). Catalysed by 5'-nucleotidase / UDP-sugar diphosphatase: LC508_22980.
Step 4: Adenosine <=> Inosine. Adenosine + H2O <=> Inosine + Ammonia (R01560, EC 3.5.4.4). Catalysed by adenosine deaminase: add (LC508_07625); purine-nucleoside/S-methyl-5'-thioadenosine phosphorylase / adenosine deaminase: pgeF (LC508_02670).
Step 5: Inosine <=> Hypoxanthine. Inosine + Orthophosphate <=> Hypoxanthine + alpha-D-Ribose 1-phosphate (R01863, EC 2.4.2.1). Catalysed by purine-nucleoside phosphorylase: LC508_24695; purine-nucleoside/S-methyl-5'-thioadenosine phosphorylase / adenosine deaminase: pgeF.
Step 6: Hypoxanthine <=> Xanthine. Hypoxanthine + NAD+ + H2O <=> Xanthine + NADH + H+ (R01768, EC 1.17.1.4). Catalysed by xanthine dehydrogenase molybdenum-binding subunit: LC508_00680, LC508_05740; xanthine dehydrogenase FAD-binding subunit: xdhB (LC508_00685); xanthine dehydrogenase iron-sulfur-binding subunit: LC508_00690.
Step 7: Xanthine <=> Urate. Xanthine + NAD+ + H2O <=> Urate + NADH + H+ (R02103, EC 1.17.1.4). Catalysed by xanthine dehydrogenase molybdenum-binding subunit: LC508_00680, LC508_05740; xanthine dehydrogenase FAD-binding subunit: xdhB; xanthine dehydrogenase iron-sulfur-binding subunit: LC508_00690.

Reaction sequence 14
Step 1: L-Glutamate <=> N-Acetyl-L-glutamate. Acetyl-CoA + L-Glutamate <=> CoA + N-Acetyl-L-glutamate (R00259, EC 2.3.1.1). Catalysed by glutamate N-acetyltransferase / amino-acid N-acetyltransferase: argJ (LC508_11305).
Step 2: N-Acetyl-L-glutamate <=> N-Acetyl-L-glutamate 5-phosphate. ATP + N-Acetyl-L-glutamate <=> ADP + N-Acetyl-L-glutamate 5-phosphate (R02649, EC 2.7.2.8). Catalysed by acetylglutamate kinase: argB (LC508_11300).
Step 3: N-Acetyl-L-glutamate 5-phosphate <=> N-Acetyl-L-glutamate 5-semialdehyde. N-Acetyl-L-glutamate 5-semialdehyde + Orthophosphate + NADP+ <=> N-Acetyl-L-glutamate 5-phosphate + NADPH + H+ (R03443, EC 1.2.1.38). Catalysed by N-acetyl-gamma-glutamyl-phosphate reductase: argC (LC508_11310).
Step 4: N-Acetyl-L-glutamate 5-semialdehyde <=> N-Acetylornithine. N-Acetylornithine + 2-Oxoglutarate <=> N-Acetyl-L-glutamate 5-semialdehyde + L-Glutamate (R02283, EC 2.6.1.11). Catalysed by acetylornithine/N-succinyldiaminopimelate aminotransferase: LC508_11295.
Step 5: N-Acetylornithine <=> L-Ornithine. N-Acetylornithine + L-Glutamate <=> L-Ornithine + N-Acetyl-L-glutamate (R02282, EC 2.3.1.35). Catalysed by glutamate N-acetyltransferase / amino-acid N-acetyltransferase: argJ.

Reaction sequence 15
Step 1: D-Glucuronate <=> D-Fructuronate (R01482, EC 5.3.1.12). Catalysed by glucuronate isomerase: uxaC (LC508_09170).
Step 2: D-Fructuronate <=> D-Mannonate. D-Mannonate + NAD+ <=> D-Fructuronate + NADH + H+ (R02454, EC 1.1.1.57). Catalysed by fructuronate reductase: LC508_15155.
Step 3: D-Mannonate <=> 2-Dehydro-3-deoxy-D-gluconate. D-Mannonate <=> 2-Dehydro-3-deoxy-D-gluconate + H2O (R05606, EC 4.2.1.8). Catalysed by mannonate dehydratase: uxuA (LC508_15150), uxuA (LC508_25380); mannonate dehydratase: LC508_00485, LC508_07125.
Step 4: 2-Dehydro-3-deoxy-D-gluconate <=> 2-Dehydro-3-deoxy-6-phospho-D-gluconate. ATP + 2-Dehydro-3-deoxy-D-gluconate <=> ADP + 2-Dehydro-3-deoxy-6-phospho-D-gluconate (R01541, EC 2.7.1.45). Catalysed by 2-dehydro-3-deoxygluconokinase: LC508_27145, LC508_27150.
Step 5: 2-Dehydro-3-deoxy-6-phospho-D-gluconate <=> Pyruvate + D-Glyceraldehyde 3-phosphate. 2-Dehydro-3-deoxy-6-phospho-D-gluconate <=> D-Glyceraldehyde 3-phosphate + Pyruvate (R05605, EC 4.1.2.14). Catalysed by 2-dehydro-3-deoxyphosphogluconate aldolase / (4S)-4-hydroxy-2-oxoglutarate aldolase: eda (LC508_27140).

Reaction sequence 16
Step 1: L-Aspartate <=> Iminoaspartate. L-Aspartate + Oxygen <=> Iminoaspartate + Hydrogen peroxide (R00481, EC 1.4.3.16). Catalysed by L-aspartate oxidase: LC508_24675.
Step 2: Iminoaspartate <=> Quinolinate. Quinolinate + 2 H2O + Orthophosphate <=> Iminoaspartate + Glycerone phosphate (R04292, EC 2.5.1.72). Catalysed by quinolinate synthase: nadA (LC508_24670).
Step 3: Quinolinate <=> Nicotinate D-ribonucleotide. Nicotinate D-ribonucleotide + Diphosphate + CO2 <=> Quinolinate + 5-Phospho-alpha-D-ribose 1-diphosphate (R03348, EC 2.4.2.19). Catalysed by nicotinate-nucleotide pyrophosphorylase (carboxylating): nadC (LC508_24680).
Step 4: Nicotinate D-ribonucleotide <=> Deamino-NAD+. ATP + Nicotinate D-ribonucleotide <=> Diphosphate + Deamino-NAD+ (R03005, EC 2.7.7.18). Catalysed by nicotinate-nucleotide adenylyltransferase: nadD (LC508_04415).
Step 5: Deamino-NAD+ <=> NAD+. ATP + Deamino-NAD+ + L-Glutamine + H2O <=> AMP + Diphosphate + NAD+ + L-Glutamate (R00257, EC 6.3.5.1). Catalysed by NAD+ synthase (glutamine-hydrolysing): LC508_14735.

Reaction sequence 17
Step 1: D-Galacturonate <=> D-Tagaturonate (R01983, EC 5.3.1.12). Catalysed by glucuronate isomerase: uxaC.
Step 2: D-Tagaturonate <=> D-Altronate. D-Altronate + NAD+ <=> D-Tagaturonate + NADH + H+ (R02555, EC 1.1.1.58). Catalysed by tagaturonate reductase: LC508_09200, LC508_11945.
Step 3: D-Altronate <=> 2-Dehydro-3-deoxy-D-gluconate. D-Altronate <=> 2-Dehydro-3-deoxy-D-gluconate + H2O (R01540, EC 4.2.1.7). Catalysed by altronate hydrolase: LC508_09195, LC508_11940.
Step 4: 2-Dehydro-3-deoxy-D-gluconate <=> 2-Dehydro-3-deoxy-6-phospho-D-gluconate. Reaction R01541 (LC508_27145, LC508_27150), as in step 4 of reaction sequence 15.
Step 5: 2-Dehydro-3-deoxy-6-phospho-D-gluconate <=> Pyruvate + D-Glyceraldehyde 3-phosphate. Reaction R05605 (eda), as in step 5 of reaction sequence 15.

Reaction sequence 18 (genes listed for only part of it)
Step 1: L-Histidine <=> Urocanate. L-Histidine <=> Urocanate + Ammonia (R01168, EC 4.3.1.3). Catalysed by histidine ammonia-lyase: LC508_05725, LC508_08000, LC508_08035, LC508_08160, hutH (LC508_24090), hutH (LC508_26390).
Step 2: Urocanate <=> 4-Imidazolone-5-propanoate. 4-Imidazolone-5-propanoate <=> Urocanate + H2O (R02914, EC 4.2.1.49). Catalysed by urocanate hydratase: LC508_07955, LC508_08135, LC508_26375.
Step 3: 4-Imidazolone-5-propanoate <=> N-Formimino-L-glutamate. 4-Imidazolone-5-propanoate + H2O <=> N-Formimino-L-glutamate (R02288, EC 3.5.2.7). Catalysed by imidazolonepropionase: hutI (LC508_07950).
Step 4: N-Formimino-L-glutamate <=> N-Formyl-L-glutamate. Reaction R02286. No gene is listed for this step.
Step 5: N-Formyl-L-glutamate <=> L-Glutamate. Reaction R00525. No gene is listed for this step.
* Alternative to steps 4-5: N-Formimino-L-glutamate <=> L-Glutamate. 5-Formiminotetrahydrofolate + L-Glutamate <=> Tetrahydrofolate + N-Formimino-L-glutamate (R02287, EC 2.1.2.5). Catalysed by glutamate formiminotransferase / 5-formyltetrahydrofolate cyclo-ligase: ftcD (LC508_07945).

Reaction sequence 19
Step 1: D-Galactose <=> alpha-D-Galactose (R10619, EC 5.1.3.3). Catalysed by aldose 1-epimerase: LC508_05900.
Step 2: alpha-D-Galactose <=> alpha-D-Galactose 1-phosphate. ATP + alpha-D-Galactose <=> ADP + alpha-D-Galactose 1-phosphate (R01092, EC 2.7.1.6). Catalysed by galactokinase: LC508_02205, LC508_19210, LC508_21635.
Step 3: alpha-D-Galactose 1-phosphate + UDP-glucose <=> UDP-alpha-D-galactose + D-Glucose 1-phosphate. UDP-glucose + alpha-D-Galactose 1-phosphate <=> D-Glucose 1-phosphate + UDP-alpha-D-galactose (R00955, EC 2.7.7.12). Catalysed by UDPglucose--hexose-1-phosphate uridylyltransferase: galT (LC508_02210).
Step 4: UDP-alpha-D-galactose <=> UDP-glucose. UDP-glucose <=> UDP-alpha-D-galactose (R00291, EC 5.1.3.2). Catalysed by UDP-glucose 4-epimerase: galE (LC508_24830).

Reaction sequence 20
Step 1: 3-Methyl-2-oxobutanoic acid + Acetyl-CoA <=> alpha-Isopropylmalate. alpha-Isopropylmalate + CoA <=> Acetyl-CoA + 3-Methyl-2-oxobutanoic acid + H2O (R01213, EC 2.3.3.13). Catalysed by 2-isopropylmalate synthase: LC508_05940.
Step 2: alpha-Isopropylmalate => (2R,3S)-3-Isopropylmalate. alpha-Isopropylmalate <=> 2-Isopropylmaleate + H2O (R03968, EC 4.2.1.33). Catalysed by 3-isopropylmalate/(R)-2-methylmalate dehydratase large subunit: leuC (LC508_06040); 3-isopropylmalate/(R)-2-methylmalate dehydratase small subunit: leuD (LC508_06035). Then: (2R,3S)-3-Isopropylmalate <=> 2-Isopropylmaleate + H2O (R04001, EC 4.2.1.33). Catalysed by 3-isopropylmalate/(R)-2-methylmalate dehydratase large subunit: leuC; 3-isopropylmalate/(R)-2-methylmalate dehydratase small subunit: leuD.
Step 3: (2R,3S)-3-Isopropylmalate <=> 4-Methyl-2-oxopentanoate. (2R,3S)-3-Isopropylmalate + NAD+ <=> (2S)-2-Isopropyl-3-oxosuccinate + NADH + H+ (R04426, EC 1.1.1.85). Catalysed by 3-isopropylmalate dehydrogenase: leuB (LC508_01240). Then: 4-Methyl-2-oxopentanoate + CO2 <=> (2S)-2-Isopropyl-3-oxosuccinate (R01652). Non-enzymatic.

Reaction sequence 21
Step 1: D-Glucose 1-phosphate <=> dTDP-glucose. dTTP + D-Glucose 1-phosphate <=> Diphosphate + dTDP-glucose (R02328, EC 2.7.7.24). Catalysed by glucose-1-phosphate thymidylyltransferase: LC508_02460, rfbA (LC508_02635), rfbA (LC508_15905).
Step 2: dTDP-glucose <=> dTDP-4-oxo-6-deoxy-D-glucose. dTDP-glucose <=> dTDP-4-oxo-6-deoxy-D-glucose + H2O (R06513, EC 4.2.1.46). Catalysed by dTDP-glucose 4,6-dehydratase: rfbB (LC508_02405), rfbB (LC508_02620), rfbB (LC508_15885).
Step 3: dTDP-4-oxo-6-deoxy-D-glucose <=> dTDP-4-dehydro-beta-L-rhamnose (R06514, EC 5.1.3.13). Catalysed by dTDP-4-dehydrorhamnose 3,5-epimerase: rfbC (LC508_26800).
Step 4: dTDP-4-dehydro-beta-L-rhamnose <=> dTDP-L-rhamnose. dTDP-L-rhamnose + NADP+ <=> dTDP-4-dehydro-beta-L-rhamnose + NADPH + H+ (R02777, EC 1.1.1.133). Catalysed by dTDP-4-dehydrorhamnose reductase: rfbD (LC508_02630).

Reaction sequence 22
Step 1: GMP <=> Guanosine. GMP + H2O <=> Guanosine + Orthophosphate (R01227, EC 3.1.3.5). Catalysed by 5'-nucleotidase / UDP-sugar diphosphatase: LC508_22980.
Step 2: Guanosine <=> Guanine. Guanosine + Orthophosphate <=> Guanine + alpha-D-Ribose 1-phosphate (R02147, EC 2.4.2.1). Catalysed by purine-nucleoside phosphorylase: LC508_24695; purine-nucleoside/S-methyl-5'-thioadenosine phosphorylase / adenosine deaminase: pgeF.
Step 3: Guanine <=> Xanthine. Guanine + H2O <=> Xanthine + Ammonia (R01676, EC 3.5.4.3). Catalysed by guanine deaminase: LC508_00675.
Step 4: Xanthine <=> Urate. Reaction R02103 (LC508_00680, LC508_05740, xdhB, LC508_00690), as in step 7 of reaction sequence 13.

Reaction sequence 23
Step 1: 5-(2-Hydroxyethyl)-4-methylthiazole <=> 4-Methyl-5-(2-phosphooxyethyl)thiazole. ATP + 5-(2-Hydroxyethyl)-4-methylthiazole <=> ADP + 4-Methyl-5-(2-phosphooxyethyl)thiazole (R04448, EC 2.7.1.50). Catalysed by hydroxyethylthiazole kinase: thiM (LC508_06570).
Step 2: New starting compound: 4-Amino-5-hydroxymethyl-2-methylpyrimidine <=> 4-Amino-2-methyl-5-(phosphooxymethyl)pyrimidine. ATP + 4-Amino-5-hydroxymethyl-2-methylpyrimidine <=> ADP + 4-Amino-2-methyl-5-(phosphooxymethyl)pyrimidine (R03471, EC 2.7.1.49). Catalysed by hydroxymethylpyrimidine/phosphomethylpyrimidine kinase: thiD (LC508_06555).
Step 3: 4-Amino-2-methyl-5-(phosphooxymethyl)pyrimidine <=> 4-Amino-5-hydroxymethyl-2-methylpyrimidine diphosphate. ATP + 4-Amino-2-methyl-5-(phosphooxymethyl)pyrimidine <=> ADP + 4-Amino-5-hydroxymethyl-2-methylpyrimidine diphosphate (R04509, EC 2.7.4.7). Catalysed by hydroxymethylpyrimidine/phosphomethylpyrimidine kinase: thiD.
Step 4: 4-Amino-5-hydroxymethyl-2-methylpyrimidine diphosphate + 4-Methyl-5-(2-phosphooxyethyl)thiazole <=> Thiamin monophosphate. 4-Amino-5-hydroxymethyl-2-methylpyrimidine diphosphate + 4-Methyl-5-(2-phosphooxyethyl)thiazole <=> Diphosphate + Thiamin monophosphate (R03223, EC 2.5.1.3). Catalysed by thiamine-phosphate pyrophosphorylase: thiE (LC508_06565), LC508_21310.

Reaction sequence 24
Step 1: Dimethylallyl diphosphate + Isopentenyl diphosphate <=> Geranyl diphosphate. Dimethylallyl diphosphate + Isopentenyl diphosphate <=> Diphosphate + Geranyl diphosphate (R01658, EC 2.5.1.1). Catalysed by geranylgeranyl diphosphate synthase, type II: LC508_00840.
Step 2: Geranyl diphosphate + Isopentenyl diphosphate <=> trans,trans-Farnesyl diphosphate. Geranyl diphosphate + Isopentenyl diphosphate <=> Diphosphate + trans,trans-Farnesyl diphosphate (R02003, EC 2.5.1.10). Catalysed by geranylgeranyl diphosphate synthase, type II: LC508_00840.
Step 3: trans,trans-Farnesyl diphosphate + Isopentenyl diphosphate <=> Geranylgeranyl diphosphate. trans,trans-Farnesyl diphosphate + Isopentenyl diphosphate <=> Diphosphate + Geranylgeranyl diphosphate (R02061, EC 2.5.1.29). Catalysed by geranylgeranyl diphosphate synthase, type II: LC508_00840.

Reaction sequence 25
Step 1: L-Glutamate <=> L-Glutamyl 5-phosphate. ATP + L-Glutamate <=> ADP + L-Glutamyl 5-phosphate (R00239, EC 2.7.2.11). Catalysed by glutamate 5-kinase: proB (LC508_05065).
Step 2: L-Glutamyl 5-phosphate <=> L-Glutamate 5-semialdehyde. L-Glutamate 5-semialdehyde + Orthophosphate + NADP+ <=> L-Glutamyl 5-phosphate + NADPH + H+ (R03313, EC 1.2.1.41). Catalysed by glutamate-5-semialdehyde dehydrogenase: LC508_24780.
Step 3: L-Glutamate 5-semialdehyde <=> (S)-1-Pyrroline-5-carboxylate. L-Glutamate 5-semialdehyde <=> (S)-1-Pyrroline-5-carboxylate + H2O (R03314). Non-enzymatic.
Step 4: (S)-1-Pyrroline-5-carboxylate <=> L-Proline. L-Proline + NADP+ <=> (S)-1-Pyrroline-5-carboxylate + NADPH + H+ (R01251, EC 1.5.1.2). Catalysed by pyrroline-5-carboxylate reductase: proC (LC508_08790).

Reaction sequence 26
Step 1: Phosphatidate <=> CDP-diacylglycerol. CTP + Phosphatidate <=> Diphosphate + CDP-diacylglycerol (R01799, EC 2.7.7.41). Catalysed by phosphatidate cytidylyltransferase: LC508_01715.
Step 2: CDP-diacylglycerol <=> Phosphatidylserine. CDP-diacylglycerol + L-Serine <=> CMP + Phosphatidylserine (R01800, EC 2.7.8.8). Catalysed by CDP-diacylglycerol---serine O-phosphatidyltransferase: LC508_12790, LC508_27865.
Step 3: Phosphatidylserine <=> Phosphatidylethanolamine. Phosphatidylserine <=> Phosphatidylethanolamine + CO2 (R02055, EC 4.1.1.65). Catalysed by phosphatidylserine decarboxylase: LC508_27870.

Reaction sequence 27
Step 1: Carbamoyl phosphate + L-Ornithine <=> L-Citrulline. Carbamoyl phosphate + L-Ornithine <=> Orthophosphate + L-Citrulline (R01398, EC 2.1.3.3). Catalysed by ornithine carbamoyltransferase: argF (LC508_18955).
Step 2: L-Citrulline + L-Aspartate <=> N-(L-Arginino)succinate. ATP + L-Citrulline + L-Aspartate <=> AMP + Diphosphate + N-(L-Arginino)succinate (R01954, EC 6.3.4.5). Catalysed by argininosuccinate synthase: LC508_11315.
Step 3: N-(L-Arginino)succinate <=> L-Arginine + Fumarate. N-(L-Arginino)succinate <=> Fumarate + L-Arginine (R01086, EC 4.3.2.1). Catalysed by argininosuccinate lyase: argH (LC508_01475), argH (LC508_10665).

Reaction sequence 28 (genes listed for only part of it)
Step 1: D-Glucose 1-phosphate <=> UDP-glucose. Reaction R00289. No gene is listed for this step.
Step 2: UDP-glucose <=> Amylose. Reaction R00292. No gene is listed for this step.
Step 3: From the substrate of step 1: D-Glucose 1-phosphate <=> ADP-glucose. ATP + D-Glucose 1-phosphate <=> Diphosphate + ADP-glucose (R00948, EC 2.7.7.27). Catalysed by glucose-1-phosphate adenylyltransferase: glgD (LC508_15565), LC508_15570.
Step 4: ADP-glucose <=> Amylose. ADP-glucose + Amylose <=> ADP + Amylose (R02421, EC 2.4.1.21). Catalysed by starch synthase: glgA (LC508_00880).
Step 5: Amylose <=> Starch (R02110, EC 2.4.1.18). Catalysed by 1,4-alpha-glucan branching enzyme: glgB (LC508_01330), glgB (LC508_21300).

Reaction sequence 29
Step 1: L-Serine <=> O-Acetyl-L-serine. L-Serine + Acetyl-CoA <=> O-Acetyl-L-serine + CoA (R00586, EC 2.3.1.30). Catalysed by serine O-acetyltransferase: cysE (LC508_10340).
Step 2: O-Acetyl-L-serine + Hydrogen sulfide <=> L-Cysteine. O-Acetyl-L-serine + Hydrogen sulfide <=> L-Cysteine + Acetate (R00897, EC 2.5.1.47). Catalysed by cysteine synthase: cysK (LC508_09095), cysK (LC508_21860).

Reaction sequence 30
Step 1: Acetyl-CoA <=> Acetyl phosphate. Acetyl-CoA + Orthophosphate <=> CoA + Acetyl phosphate (R00230, EC 2.3.1.8). Catalysed by putative phosphotransacetylase: LC508_21535.
Step 2: Acetyl phosphate <=> Acetate. ATP + Acetate <=> ADP + Acetyl phosphate (R00315, EC 2.7.2.1). Catalysed by acetate kinase: LC508_02270.

Reaction sequence 31 (genes listed for only part of it)
Step 1: Uroporphyrinogen III <=> Precorrin 2. 2 S-Adenosyl-L-methionine + Uroporphyrinogen III <=> 2 S-Adenosyl-L-homocysteine + Precorrin 2 (R03194, EC 2.1.1.107). Catalysed by uroporphyrinogen III methyltransferase / synthase: cobA (LC508_02965).
Step 2: Precorrin 2 <=> Sirohydrochlorin. Precorrin 2 + NAD+ <=> Sirohydrochlorin + NADH + H+ (R03947, EC 1.3.1.76). Catalysed by precorrin-2 dehydrogenase: LC508_02955.
Step 3: Sirohydrochlorin <=> Cobalt-sirohydrochlorin. Sirohydrochlorin + Cobalt ion <=> Cobalt-sirohydrochlorin + 2 H+ (R05807, EC 4.99.1.3). Catalysed by sirohydrochlorin cobaltochelatase: LC508_02925.
Step 4: Cobalt-sirohydrochlorin <=> Cobalt-factor III. Cobalt-sirohydrochlorin + S-Adenosyl-L-methionine <=> Cobalt-factor III + S-Adenosyl-L-homocysteine (R05808, EC 2.1.1.151). Catalysed by precorrin-2/cobalt-factor-2 C20-methyltransferase: cobI (LC508_02845).
Step 5: Cobalt-factor III <=> Cobalt-precorrin 4. S-Adenosyl-L-methionine + Cobalt-factor III + Reduced acceptor <=> S-Adenosyl-L-homocysteine + Cobalt-precorrin 4 + Acceptor (R11580, EC 2.1.1.272). Catalysed by precorrin-3B C17-methyltransferase / cobalt-factor III methyltransferase: cobJ (LC508_02860).
Step 6: Cobalt-precorrin 4 <=> Cobalt-precorrin 5A. Cobalt-precorrin 4 + S-Adenosyl-L-methionine <=> Cobalt-precorrin 5A + S-Adenosyl-L-homocysteine (R05810, EC 2.1.1.271). Catalysed by precorrin-4/cobalt-precorrin-4 C11-methyltransferase: cobM (LC508_02850).
Step 7: Cobalt-precorrin 5A <=> Cobalt-precorrin 5B. Cobalt-precorrin 5A + H2O <=> Cobalt-precorrin 5B + Acetaldehyde (R07772, EC 3.7.1.12). Catalysed by cobalt-precorrin 5A hydrolase: LC508_02855.
Step 8: Cobalt-precorrin 5B <=> Cobalt-precorrin 6. Cobalt-precorrin 5B + S-Adenosyl-L-methionine <=> Cobalt-precorrin 6 + S-Adenosyl-L-homocysteine (R07773, EC 2.1.1.195). Catalysed by cobalt-precorrin-5B (C1)-methyltransferase: cbiD (LC508_02840).
Step 9: Cobalt-precorrin 6 <=> Cobalt-dihydro-precorrin 6. Reaction R05812. No gene is listed for this step.
Step 10: Cobalt-dihydro-precorrin 6 <=> Cobalt-precorrin 7. Cobalt-dihydro-precorrin 6 + S-Adenosyl-L-methionine <=> Cobalt-precorrin 7 + S-Adenosyl-L-homocysteine + CO2 (R07774, EC 2.1.1.196). Catalysed by precorrin-6B C5,15-methyltransferase / cobalt-precorrin-6B C5,C15-methyltransferase: cobK (LC508_02865).
Step 11: Cobalt-precorrin 7 <=> Cobalt-precorrin 8. Cobalt-precorrin 7 + S-Adenosyl-L-methionine <=> Cobalt-precorrin 8 + S-Adenosyl-L-homocysteine (R07775, EC 2.1.1.289). Catalysed by precorrin-6B C5,15-methyltransferase / cobalt-precorrin-6B C5,C15-methyltransferase: cobK.
Step 12: Cobalt-precorrin 8 <=> Cobyrinate (R05814, EC 5.4.99.60). Catalysed by precorrin-8X/cobalt-precorrin-8 methylmutase: LC508_02915.
Step 13: Cobyrinate <=> Cob(II)yrinate a,c diamide. Cobyrinate + 2 L-Glutamine + 2 ATP + 2 H2O <=> Cob(II)yrinate a,c diamide + 2 L-Glutamate + 2 ADP + 2 Orthophosphate (R05815, EC 6.3.5.11). Catalysed by cobyrinic acid a,c-diamide synthase: LC508_02870.

Reaction sequence 32 (genes listed for only part of it)
Step 1: GTP <=> Formamidopyrimidine nucleoside triphosphate. GTP + H2O <=> Formamidopyrimidine nucleoside triphosphate (R00428, EC 3.5.4.16). Catalysed by GTP cyclohydrolase IA: folE (LC508_13280).
Step 2: Formamidopyrimidine nucleoside triphosphate <=> 2,5-Diaminopyrimidine nucleoside triphosphate. Formamidopyrimidine nucleoside triphosphate + H2O <=> 2,5-Diaminopyrimidine nucleoside triphosphate + Formate (R05046, EC 3.5.4.16). Catalysed by GTP cyclohydrolase IA: folE.
Step 3: 2,5-Diaminopyrimidine nucleoside triphosphate <=> 2,5-Diamino-6-(5'-triphosphoryl-3',4'-trihydroxy-2'-oxopentyl)-amino-4-oxopyrimidine (R05048, EC 3.5.4.16). Catalysed by GTP cyclohydrolase IA: folE.
Step 4: 2,5-Diamino-6-(5'-triphosphoryl-3',4'-trihydroxy-2'-oxopentyl)-amino-4-oxopyrimidine <=> 7,8-Dihydroneopterin 3'-triphosphate. 7,8-Dihydroneopterin 3'-triphosphate + H2O <=> 2,5-Diamino-6-(5'-triphosphoryl-3',4'-trihydroxy-2'-oxopentyl)-amino-4-oxopyrimidine (R04639, EC 3.5.4.16). Catalysed by GTP cyclohydrolase IA: folE.
Step 5: 7,8-Dihydroneopterin 3'-triphosphate <=> Dihydroneopterin phosphate. Reaction R04638. No gene is listed for this step.
Step 6: Dihydroneopterin phosphate <=> 7,8-Dihydroneopterin. Reaction R04621. No gene is listed for this step.
Step 7: 7,8-Dihydroneopterin <=> 6-(Hydroxymethyl)-7,8-dihydropterin. 7,8-Dihydroneopterin <=> Glycolaldehyde + 6-(Hydroxymethyl)-7,8-dihydropterin (R03504, EC 4.1.2.25). Catalysed by dihydroneopterin aldolase / 2-amino-4-hydroxy-6-hydroxymethyldihydropteridine diphosphokinase: folK (LC508_13265).
Step 8: 6-(Hydroxymethyl)-7,8-dihydropterin <=> 6-Hydroxymethyl-7,8-dihydropterin diphosphate. ATP + 6-(Hydroxymethyl)-7,8-dihydropterin <=> AMP + 6-Hydroxymethyl-7,8-dihydropterin diphosphate (R03503, EC 2.7.6.3). Catalysed by dihydroneopterin aldolase / 2-amino-4-hydroxy-6-hydroxymethyldihydropteridine diphosphokinase: folK.
Step 9: From the product of step 7: 6-(Hydroxymethyl)-7,8-dihydropterin <=> Dihydropteroate. 6-(Hydroxymethyl)-7,8-dihydropterin + 4-Aminobenzoate <=> Dihydropteroate + H2O (R03066, EC 2.5.1.15). Catalysed by dihydropteroate synthase: folP (LC508_13270).
Step 10: From the product of step 8: 6-Hydroxymethyl-7,8-dihydropterin diphosphate <=> Dihydropteroate. 6-Hydroxymethyl-7,8-dihydropterin diphosphate + 4-Aminobenzoate <=> Diphosphate + Dihydropteroate (R03067, EC 2.5.1.15). Catalysed by dihydropteroate synthase: folP.
Step 11: Dihydropteroate <=> Dihydrofolate. ATP + Dihydropteroate + L-Glutamate <=> ADP + Orthophosphate + Dihydrofolate (R02237, EC 6.3.2.12, 6.3.2.17). Catalysed by dihydrofolate synthase / folylpolyglutamate synthase: LC508_13285, LC508_14505.
Step 12: Dihydrofolate <=> Tetrahydrofolate. Tetrahydrofolate + NAD+ <=> Dihydrofolate + NADH + H+ (R00936, EC 1.5.1.3). Catalysed by dihydrofolate reductase: LC508_13320. Alternatively: Tetrahydrofolate + NADP+ <=> Dihydrofolate + NADPH + H+ (R00939, EC 1.5.1.3). Catalysed by dihydrofolate reductase: LC508_13320.

Reaction sequence 33 (genes listed for only part of it)
Step 1: 5-Phospho-alpha-D-ribose 1-diphosphate + L-Glutamine <=> 5-Phosphoribosylamine. 5-Phosphoribosylamine + Diphosphate + L-Glutamate <=> L-Glutamine + 5-Phospho-alpha-D-ribose 1-diphosphate + H2O (R01072, EC 2.4.2.14). Catalysed by amidophosphoribosyltransferase: LC508_10880, purF (LC508_20205).
Step 2: 5-Phosphoribosylamine <=> 5'-Phosphoribosylglycinamide. ATP + 5-Phosphoribosylamine + Glycine <=> ADP + Orthophosphate + 5'-Phosphoribosylglycinamide (R04144, EC 6.3.4.13). Catalysed by phosphoribosylamine---glycine ligase: purD (LC508_08615).
Step 3: 5'-Phosphoribosylglycinamide <=> 5'-Phosphoribosyl-N-formylglycinamide. 10-Formyltetrahydrofolate + 5'-Phosphoribosylglycinamide <=> Tetrahydrofolate + 5'-Phosphoribosyl-N-formylglycinamide (R04325, EC 2.1.2.2). Catalysed by phosphoribosylglycinamide formyltransferase 1: purN (LC508_08620).
Step 4: 5'-Phosphoribosyl-N-formylglycinamide <=> 2-(Formamido)-N1-(5'-phosphoribosyl)acetamidine. ATP + 5'-Phosphoribosyl-N-formylglycinamide + L-Glutamine + H2O <=> ADP + Orthophosphate + 2-(Formamido)-N1-(5'-phosphoribosyl)acetamidine + L-Glutamate (R04463, EC 6.3.5.3). Catalysed by phosphoribosylformylglycinamidine synthase: LC508_10750.
Step 5: 2-(Formamido)-N1-(5'-phosphoribosyl)acetamidine <=> Aminoimidazole ribotide. ATP + 2-(Formamido)-N1-(5'-phosphoribosyl)acetamidine <=> ADP + Orthophosphate + Aminoimidazole ribotide (R04208, EC 6.3.3.1). Catalysed by phosphoribosylformylglycinamidine cyclo-ligase: purM (LC508_08625), purM (LC508_24655).
Step 6: Aminoimidazole ribotide <=> 5-Carboxyamino-1-(5-phospho-D-ribosyl)imidazole. Reaction R07404. No gene is listed for this step.
Step 7: 5-Carboxyamino-1-(5-phospho-D-ribosyl)imidazole <=> 1-(5-Phospho-D-ribosyl)-5-amino-4-imidazolecarboxylate (R07405, EC 5.4.99.18). Catalysed by 5-(carboxyamino)imidazole ribonucleotide mutase: purE (LC508_08630).
Step 8: 1-(5-Phospho-D-ribosyl)-5-amino-4-imidazolecarboxylate <=> 1-(5'-Phosphoribosyl)-5-amino-4-(N-succinocarboxamide)-imidazole. ATP + 1-(5-Phospho-D-ribosyl)-5-amino-4-imidazolecarboxylate + L-Aspartate <=> ADP + Orthophosphate + 1-(5'-Phosphoribosyl)-5-amino-4-(N-succinocarboxamide)-imidazole (R04591, EC 6.3.2.6). Catalysed by phosphoribosylaminoimidazole-succinocarboxamide synthase: LC508_13240.
Step 9: 1-(5'-Phosphoribosyl)-5-amino-4-(N-succinocarboxamide)-imidazole <=> 1-(5'-Phosphoribosyl)-5-amino-4-imidazolecarboxamide. 1-(5'-Phosphoribosyl)-5-amino-4-(N-succinocarboxamide)-imidazole <=> Fumarate + 1-(5'-Phosphoribosyl)-5-amino-4-imidazolecarboxamide (R04559, EC 4.3.2.2). Catalysed by adenylosuccinate lyase: purB (LC508_13235).
Step 10: 1-(5'-Phosphoribosyl)-5-amino-4-imidazolecarboxamide <=> 1-(5'-Phosphoribosyl)-5-formamido-4-imidazolecarboxamide. 10-Formyltetrahydrofolate + 1-(5'-Phosphoribosyl)-5-amino-4-imidazolecarboxamide <=> Tetrahydrofolate + 1-(5'-Phosphoribosyl)-5-formamido-4-imidazolecarboxamide (R04560, EC 2.1.2.3). Catalysed by phosphoribosylaminoimidazolecarboxamide formyltransferase / IMP cyclohydrolase: LC508_10955.
Step 11: 1-(5'-Phosphoribosyl)-5-formamido-4-imidazolecarboxamide <=> IMP. IMP + H2O <=> 1-(5'-Phosphoribosyl)-5-formamido-4-imidazolecarboxamide (R01127, EC 3.5.4.10). Catalysed by phosphoribosylaminoimidazolecarboxamide formyltransferase / IMP cyclohydrolase: LC508_10955; IMP cyclohydrolase: LC508_10960.

Reaction sequence 34 (genes listed for only part of it)
Step 1: L-Aspartate <=> 4-Phospho-L-aspartate. Reaction R00480 (LC508_02165, LC508_09745), as in step 1 of reaction sequence 8.
Step 2: 4-Phospho-L-aspartate <=> L-Aspartate 4-semialdehyde. Reaction R02291 (asd), as in step 2 of reaction sequence 8.
Step 3: L-Aspartate 4-semialdehyde <=> (2S,4S)-4-Hydroxy-2,3,4,5-tetrahydrodipicolinate. Reaction R10147 (dapA), as in step 3 of reaction sequence 8.
Step 4: (2S,4S)-4-Hydroxy-2,3,4,5-tetrahydrodipicolinate <=> 2,3,4,5-Tetrahydrodipicolinate. Reaction R04198 (dapB), as in step 4 of reaction sequence 8. Alternatively: Reaction R04199 (dapB), as in step 4 of reaction sequence 8.
Step 5: 2,3,4,5-Tetrahydrodipicolinate <=> N-Succinyl-2-L-amino-6-oxoheptanedioate. Reaction R04365. No gene is listed for this step.
Step 6: N-Succinyl-2-L-amino-6-oxoheptanedioate <=> N-Succinyl-LL-2,6-diaminoheptanedioate. N-Succinyl-LL-2,6-diaminoheptanedioate + 2-Oxoglutarate <=> N-Succinyl-2-L-amino-6-oxoheptanedioate + L-Glutamate (R04475, EC 2.6.1.17). Catalysed by acetylornithine/N-succinyldiaminopimelate aminotransferase: LC508_11295.
Step 7: N-Succinyl-LL-2,6-diaminoheptanedioate <=> LL-2,6-Diaminoheptanedioate. N-Succinyl-LL-2,6-diaminoheptanedioate + H2O <=> Succinate + LL-2,6-Diaminoheptanedioate (R02734, EC 3.5.1.18). Catalysed by succinyl-diaminopimelate desuccinylase: LC508_17110, LC508_27820.
Step 8: LL-2,6-Diaminoheptanedioate <=> meso-2,6-Diaminoheptanedioate. Reaction R02735 (dapF), as in step 6 of reaction sequence 8.
Step 9: meso-2,6-Diaminoheptanedioate <=> L-Lysine. Reaction R00451 (LC508_10020, lysA), as in step 7 of reaction sequence 8.

Reaction sequence 35 (genes listed for only part of it)
Step 1: Sulfur-carrier protein <=> Adenylyl-[sulfur-carrier protein]. Sulfur-carrier protein + ATP <=> Adenylyl-[sulfur-carrier protein] + Diphosphate (R07459, EC 2.7.7.73). Catalysed by sulfur carrier protein ThiS adenylyltransferase: thiF (LC508_21325).
Step 2: Adenylyl-[sulfur-carrier protein] <=> Thiocarboxy-[sulfur-carrier protein]. [Enzyme]-S-sulfanylcysteine + Adenylyl-[sulfur-carrier protein] + Reduced acceptor <=> AMP + Thiocarboxy-[sulfur-carrier protein] + [Enzyme]-cysteine + Acceptor (R07461, EC 2.8.1.4). Catalysed by tRNA uracil 4-sulfurtransferase: thiI (LC508_13590).
Step 3: New starting compound: L-Tyrosine <=> Iminoglycine. L-Tyrosine + S-Adenosyl-L-methionine + Reduced acceptor <=> Iminoglycine + 4-Cresol + 5'-Deoxyadenosine + L-Methionine + Acceptor (R10246, EC 4.1.99.19). Catalysed by 2-iminoacetate synthase: hydG (LC508_01280), thiH (LC508_21315).
Step 4: 1-Deoxy-D-xylulose 5-phosphate + Iminoglycine + Thiocarboxy-[sulfur-carrier protein] <=> 2-[(2R,5Z)-2-Carboxy-4-methylthiazol-5(2H)-ylidene]ethyl phosphate. 1-Deoxy-D-xylulose 5-phosphate + Iminoglycine + Thiocarboxy-[sulfur-carrier protein] <=> 2-[(2R,5Z)-2-Carboxy-4-methylthiazol-5(2H)-ylidene]ethyl phosphate + Sulfur-carrier protein + 2 H2O (R10247, EC 2.8.1.10). Catalysed by thiazole synthase: LC508_21320.
Step 5: 2-[(2R,5Z)-2-Carboxy-4-methylthiazol-5(2H)-ylidene]ethyl phosphate <=> 2-(2-Carboxy-4-methylthiazol-5-yl)ethyl phosphate. Reaction R09977. No gene is listed for this step.
Step 6: New starting compound: Aminoimidazole ribotide <=> 4-Amino-2-methyl-5-(phosphooxymethyl)pyrimidine. Aminoimidazole ribotide + S-Adenosyl-L-methionine <=> 4-Amino-2-methyl-5-(phosphooxymethyl)pyrimidine + 5'-Deoxyadenosine + L-Methionine + Formate + CO (R03472, EC 4.1.99.17). Catalysed by phosphomethylpyrimidine synthase: thiC (LC508_21335).
Step 7: 4-Amino-2-methyl-5-(phosphooxymethyl)pyrimidine <=> 4-Amino-5-hydroxymethyl-2-methylpyrimidine diphosphate. Reaction R04509 (thiD), as in step 3 of reaction sequence 23.
Step 8: 4-Amino-5-hydroxymethyl-2-methylpyrimidine diphosphate + 2-(2-Carboxy-4-methylthiazol-5-yl)ethyl phosphate <=> Thiamin monophosphate. 4-Amino-5-hydroxymethyl-2-methylpyrimidine diphosphate + 2-(2-Carboxy-4-methylthiazol-5-yl)ethyl phosphate <=> Thiamin monophosphate + Diphosphate + CO2 (R10712, EC 2.5.1.3). Catalysed by thiamine-phosphate pyrophosphorylase: thiE, LC508_21310.
Step 9: Thiamin monophosphate <=> Thiamin diphosphate. Reaction R00617. No gene is listed for this step.

The pathway described above: Metabolic pathways - Blautia parvula
KEGG pathway blar01100
